Sulfur metabolism - Paenibacillus sp. CAA11
KEGG pathway pacl00920
Organism: Paenibacillus sp. CAA11 (Prokaryotes > Bacteria > Bacilli > Paenibacillus)
Derived from the reference map by orthology, which does not show that the pathway is active here.
Only part of this genome's gene assignments is listed here.
Class: Metabolism > Energy metabolism

Sulfur is an essential element for life and the metabolism of organic sulfur compounds plays an important role in the global sulfur cycle. Sulfur occurs in various oxidation states ranging from +6 in sulfate to -2 in sulfide (H2S). Sulfate reduction can occur in both an energy consuming assimilatory pathway and an energy producing dissimilatory pathway. The assimilatory pathway, which is found in a wide range of organisms, produces reduced sulfur compounds for the biosynthesis of S-containing amino acids and does not lead to direct excretion of sulfide. In the dissimilatory pathway, which is restricted to obligatory anaerobic bacterial and archaeal lineages, sulfate (or sulfur) is the terminal electron acceptor of the respiratory chain producing large quantities of inorganic sulfide. Both pathways start from the activation of sulfate by reaction with ATP to form adenylyl sulfate (APS). In the assimilatory pathway APS is converted to 3'-phosphoadenylyl sulfate (PAPS) and then reduced to sulfite, and sulfite is further reduced to sulfide by the assimilatory sulfite reductase. In the dissimilatory pathway APS is directly reduced to sulfite, and sulfite is further reduced to sulfide by the dissimilatory sulfite reductase. The capacity for oxidation of sulfur is quite widespread among bacteria and archaea, comprising phototrophs and chemolithoautotrophs. The SOX (sulfur-oxidation) system is a well-known sulfur oxidation pathway and is found in both photosynthetic and non-photosynthetic sulfur-oxidizing bacteria. Green sulfur bacteria and purple sulfur bacteria carry out anoxygenic photosynthesis with reduced sulfur compounds such as sulfide and elemental sulfur, as well as thiosulfate (in some species with the SOX system), as the electron donor for photoautotrophic growth. In some chemolithoautotrophic sulfur oxidizers (such as Thiobacillus denitrificans), it has been suggested that dissimilatory sulfur reduction enzymes operate in the reverse direction, forming a sulfur oxidation pathway from sulfite to APS and then to sulfate.

Cysteine biosynthesis, serine => cysteine (module M00021, complete in this genome):
1) L-Serine => O-Acetyl-L-serine. L-Serine + Acetyl-CoA <=> O-Acetyl-L-serine + CoA (R00586, EC 2.3.1.30). Catalysed by serine O-acetyltransferase: cysE (DCC85_19640).
2) O-Acetyl-L-serine + Hydrogen sulfide => L-Cysteine. O-Acetyl-L-serine + Hydrogen sulfide <=> L-Cysteine + Acetate (R00897, EC 2.5.1.47). Catalysed by cysteine synthase: cysK (DCC85_00320).

Further reactions:
- O-Succinyl-L-homoserine + Hydrogen sulfide => Succinate + L-Homocysteine. O-Succinyl-L-homoserine + Hydrogen sulfide <=> L-Homocysteine + Succinate (R01288, EC 2.5.1.48). Catalysed by cystathionine gamma-synthase: DCC85_06845.
- L-Homocysteine => Hydrogen sulfide. L-Homocysteine + H2O <=> Hydrogen sulfide + Ammonia + 2-Oxobutanoate (R01283, EC 4.4.1.2). Catalysed by cystathionine gamma-lyase / homocysteine desulfhydrase: DCC85_10010.
- Alkanesulfonate => Sulfite. Alkanesulfonate + Reduced FMN + Oxygen <=> Aldehyde + FMN + Sulfite + H2O (R07210, EC 1.14.14.5). Catalysed by FMN reductase: ssuE (DCC85_02555).
- Methanesulfonic acid => Sulfite. Methanesulfonic acid + Reduced FMN + Oxygen <=> FMN + Sulfite + H2O + Formaldehyde (R10206, EC 1.14.14.34, 1.14.14.5). Catalysed by FMN reductase: ssuE.

Other genes on the map:
- ssuB (DCC85_01395): sulfonate transport system ATP-binding protein [K15555; EC 7.6.2.14]
- DCC85_02500: sulfate transporter subunit [K23163]

Modules complete in this genome:
- Cysteine biosynthesis, serine => cysteine (M00021)
